One subsystem of AGORA2 Escherichia coli KTE194, a genome-scale metabolic model of Escherichia coli KTE194, version 2.01: 4 reactions and 6 genes.

reaction | equation | compartment | EC | gene rule | PMID
N-Methyl-2-oxoglutaramate methylamidohydrolase | H2O + N-Methyl-2-oxoglutaramate <=> 2-Oxoglutarate + methylammonium | cytosol | - | WP_001350194.1 or A13Y_RS01900 | -
Octopamine hydro-lyase (deaminating) | p-Hydroxyphenylethanolamine <=> (4-hydroxyphenyl)acetaldehyde + Ammonium | cytosol | - | A13Y_RS10295 or WP_001313999.1 | -
NADH:trimethylamine-N-oxide oxidoreductase, irreversible | FAD + H2O + trimethylamine => FADH2 + H+ + Trimethylamine N-oxide | cytosol | - | A13Y_RS12460 or A13Y_RS16815 | -
NADH:trimethylamine-N-oxide oxidorductase, irreversible | 2 H+ + NADH + Trimethylamine N-oxide => H2O + NAD+ + trimethylamine | cytosol | - | A13Y_RS16815 or A13Y_RS12460 | -

Genes: A13Y_RS12460, A13Y_RS16815, WP_001350194.1, A13Y_RS01900, A13Y_RS10295, WP_001313999.1

Subsystem: Primary amine metabolism